One subsystem of SRR9219868.asm1 (Gibbons-Lab/2021_microbiome_course_data), a genome-scale metabolic model of an organism or community that the file does not name: 282 reactions and 12 genes (part 2 of 2).
The model file names no subsystems; reactions are grouped by the subsystem or pathway that their identifiers have in BiGG, VMH, KEGG or MetaCyc, so a group may be only a fragment of its pathway.

140. Glycine betaine transport via diffusion (extracellular to periplasm)
   Glycine betaine [extracellular space] <=> Glycine betaine [periplasm]
   Genes: k141_105_25 or k141_137_68 or k141_153_21 or k141_242_1 or k141_260_20

141. Glycerol-2-phosphate transport via diffusion (extracellular to periplasm)
   Glycerol 2-phosphate [extracellular space] <=> Glycerol 2-phosphate [periplasm]
   Genes: k141_105_25 or k141_137_68 or k141_153_21 or k141_242_1 or k141_260_20

142. Glycerol-3-phosphate transport via diffusion (extracellular to periplasm)
   Glycerol 3-phosphate [extracellular space] <=> Glycerol 3-phosphate [periplasm]
   Genes: k141_105_25 or k141_137_68 or k141_153_21 or k141_242_1 or k141_260_20

143. D-glycerate transport via diffusion (extracellular to periplasm)
   (R)-Glycerate [extracellular space] <=> (R)-Glycerate [periplasm]
   Genes: k141_105_25 or k141_137_68 or k141_153_21 or k141_242_1 or k141_260_20

144. Glycolate transport via diffusion (extracellular to periplasm)
   Glycolate [extracellular space] <=> Glycolate [periplasm]
   Genes: k141_105_25 or k141_137_68 or k141_153_21 or k141_242_1 or k141_260_20

145. Glycerol transport via diffusion (extracellular to periplasm)
   Glycerol [extracellular space] <=> Glycerol [periplasm]
   Genes: k141_105_25 or k141_137_68 or k141_153_21 or k141_242_1 or k141_260_20

146. Glycine transport via diffusion (extracellular to periplasm)
   Glycine [extracellular space] <=> Glycine [periplasm]
   Genes: k141_105_25 or k141_137_68 or k141_153_21 or k141_242_1 or k141_260_20

147. GMP transport via diffusion (extracellular to periplasm)
   GMP [extracellular space] <=> GMP [periplasm]
   Genes: k141_105_25 or k141_137_68 or k141_153_21 or k141_242_1 or k141_260_20

148. Guanosine transport via diffusion (extracellular to periplasm)
   Guanosine [extracellular space] <=> Guanosine [periplasm]
   Genes: k141_105_25 or k141_137_68 or k141_153_21 or k141_242_1 or k141_260_20

149. Glutathione transport via diffusion (extracellular to periplasm)
   Reduced glutathione [extracellular space] <=> Reduced glutathione [periplasm]
   Genes: k141_105_25 or k141_137_68 or k141_153_21 or k141_242_1 or k141_260_20

150. GTP transport via diffusion (extracellular to periplasm)
   GTP [extracellular space] <=> GTP [periplasm]
   Genes: k141_105_25 or k141_137_68 or k141_153_21 or k141_242_1 or k141_260_20

151. Hydrogen peroxide transport via diffusion (external)
   Hydrogen peroxide [extracellular space] <=> Hydrogen peroxide [periplasm]
   Genes: k141_105_25 or k141_137_68 or k141_153_21 or k141_242_1 or k141_260_20 (can also be spontaneous)

152. H2O transport via diffusion (extracellular to periplasm)
   H2O [extracellular space] <=> H2O [periplasm]
   Genes: k141_105_25 or k141_137_68 or k141_153_21 or k141_213_169 or k141_242_1 or k141_260_20 or k141_264_65 (can also be spontaneous)

153. H2s transport via diffusion (extracellular to periplasm)
   Hydrogen sulfide [extracellular space] <=> Hydrogen sulfide [periplasm]
   Genes: k141_105_25 or k141_137_68 or k141_153_21 or k141_242_1 or k141_260_20

154. Hydrogen transport via diffusion (extracellular to periplasm)
   Hydrogen [extracellular space] <=> Hydrogen [periplasm]
   Genes: k141_105_25 or k141_137_68 or k141_153_21 or k141_242_1 or k141_260_20 or (k141_105_96 and k141_213_154)

155. 3-hydroxycinnamic acid transport via diffusion (extracellular to periplasm)
   3-hydroxycinnamic acid [extracellular space] <=> 3-hydroxycinnamic acid [periplasm]
   Genes: k141_105_25 or k141_137_68 or k141_153_21 or k141_242_1 or k141_260_20

156. Mercury (Hg+2) transport via diffusion (extracellular to periplasm)
   Mercury charged 2 [extracellular space] <=> Mercury charged 2 [periplasm]
   Genes: k141_105_25 or k141_137_68 or k141_153_21 or k141_242_1 or k141_260_20

157. L-histidine transport via diffusion (extracellular to periplasm)
   L-Histidine [extracellular space] <=> L-Histidine [periplasm]
   Genes: k141_105_25 or k141_137_68 or k141_153_21 or k141_242_1 or k141_260_20

158. L-homoserine transport via diffusion (extracellular to periplasm)
   L-Homoserine [extracellular space] <=> L-Homoserine [periplasm]
   Genes: k141_105_25 or k141_137_68 or k141_153_21 or k141_242_1 or k141_260_20

159. 3-(3-hydroxyphenyl)propionate transport via diffusion (extracellular to periplasm)
   3-(3-hydroxy-phenyl)propionate [extracellular space] <=> 3-(3-hydroxy-phenyl)propionate [periplasm]
   Genes: k141_105_25 or k141_137_68 or k141_153_21 or k141_242_1 or k141_260_20

160. Hexanoate transport via diffusion (extracellular to periplasm)
   Hexanoate (n-C6:0) [extracellular space] <=> Hexanoate (n-C6:0) [periplasm]
   Genes: k141_105_25 or k141_137_68 or k141_153_21 or k141_242_1 or k141_260_20

161. Hypoxanthine transport via diffusion (extracellular to periplasm)
   Hypoxanthine [extracellular space] <=> Hypoxanthine [periplasm]
   Genes: k141_105_25 or k141_137_68 or k141_153_21 or k141_242_1 or k141_260_20

162. Proton transport via diffusion (extracellular to periplasm)
   H+ [extracellular space] <=> H+ [periplasm]
   Genes: k141_105_25 or k141_137_68 or k141_153_21 or k141_242_1 or k141_260_20

163. Citrate transport via diffusion extracellular to periplasm
   Isocitrate [extracellular space] <=> Isocitrate [periplasm]
   Genes: k141_105_25 or k141_153_21 or k141_242_1 or k141_260_20

164. L-idonate transport via diffusion (extracellular to periplasm)
   L-Idonate [extracellular space] <=> L-Idonate [periplasm]
   Genes: k141_105_25 or k141_137_68 or k141_153_21 or k141_242_1 or k141_260_20

165. L-isoleucine transport via diffusion (extracellular to periplasm)
   L-Isoleucine [extracellular space] <=> L-Isoleucine [periplasm]
   Genes: k141_105_25 or k141_137_68 or k141_153_21 or k141_242_1 or k141_260_20

166. IMP transport via diffusion (extracellular to periplasm)
   IMP [extracellular space] <=> IMP [periplasm]
   Genes: k141_105_25 or k141_137_68 or k141_153_21 or k141_242_1 or k141_260_20

167. Indole transport via diffusion (extracellular to periplasm)
   Indole [extracellular space] <=> Indole [periplasm]
   Genes: k141_105_25 or k141_137_68 or k141_153_21 or k141_242_1 or k141_260_20

168. Inositol transport via diffusion (extracellular to periplasm)
   Myo-Inositol [extracellular space] <=> Myo-Inositol [periplasm]
   Genes: k141_105_25 or k141_137_68 or k141_153_21 or k141_242_1 or k141_260_20

169. Isethionate transport via diffusion (extracellular to periplasm)
   Isethionic acid [extracellular space] <=> Isethionic acid [periplasm]
   Genes: k141_105_25 or k141_137_68 or k141_153_21 or k141_242_1 or k141_260_20

170. Potassium transport via diffusion (extracellular to periplasm)
   Potassium [extracellular space] <=> Potassium [periplasm]
   Genes: k141_105_25 or k141_137_68 or k141_153_21 or k141_242_1 or k141_260_20

171. L-alanyl-D-glutamate transport via diffusion (extracellular to periplasm)
   L-alanine-D-glutamate [extracellular space] <=> L-alanine-D-glutamate [periplasm]
   Genes: k141_105_25 or k141_153_21 or k141_242_1 or k141_260_20

172. L-alanyl-L-glutamate transport via diffusion (extracellular to periplasm)
   L-alanine-L-glutamate [extracellular space] <=> L-alanine-L-glutamate [periplasm]
   Genes: k141_105_25 or k141_153_21 or k141_242_1 or k141_260_20

173. Lactose transport via diffusion (extracellular to periplasm)
   Lactose [extracellular space] <=> Lactose [periplasm]
   Genes: k141_105_25 or k141_137_68 or k141_153_21 or k141_242_1 or k141_260_20

174. L-leucine transport via diffusion (extracellular to periplasm)
   L-Leucine [extracellular space] <=> L-Leucine [periplasm]
   Genes: k141_105_25 or k141_137_68 or k141_153_21 or k141_242_1 or k141_260_20

175. Lipoate transport via diffusion (extracellular to periplasm)
   Lipoate [extracellular space] <=> Lipoate [periplasm]
   Genes: k141_105_25 or k141_153_21 or k141_242_1 or k141_260_20

176. L-lysine transport via diffusion (extracellular to periplasm)
   L-Lysine [extracellular space] <=> L-Lysine [periplasm]
   Genes: k141_105_25 or k141_137_68 or k141_153_21 or k141_242_1 or k141_260_20

177. L-Lyxose transport via diffusion (extracellular to periplasm)
   L-Lyxose [extracellular space] <=> L-Lyxose [periplasm]
   Genes: k141_105_25 or k141_137_68 or k141_153_21 or k141_242_1 or k141_260_20

178. L-lactate transport via diffusion (extracellular to periplasm)
   L-Lactate [extracellular space] <=> L-Lactate [periplasm]
   Genes: k141_105_25 or k141_137_68 or k141_153_21 or k141_242_1 or k141_260_20

179. D-Malate transport via diffusion (extracellular to periplasm)
   D-Malate [extracellular space] <=> D-Malate [periplasm]
   Genes: k141_105_25 or k141_137_68 or k141_153_21 or k141_242_1 or k141_260_20

180. Malate transport via diffusion (extracellular to periplasm)
   L-Malate [extracellular space] <=> L-Malate [periplasm]
   Genes: k141_105_25 or k141_137_68 or k141_153_21 or k141_242_1 or k141_260_20

181. Mannose 6-phosphate transport via diffusion (extracellular to periplasm)
   D-Mannose 6-phosphate [extracellular space] <=> D-Mannose 6-phosphate [periplasm]
   Genes: k141_105_25 or k141_137_68 or k141_153_21 or k141_242_1 or k141_260_20

182. 2-O-alpha-mannosyl-D-glycerate transport via diffusion (extracellular to periplasm)
   2(alpha-D-Mannosyl)-D-glycerate [extracellular space] <=> 2(alpha-D-Mannosyl)-D-glycerate [periplasm]
   Genes: k141_105_25 or k141_137_68 or k141_153_21 or k141_242_1 or k141_260_20

183. D-mannose transport via diffusion (extracellular to periplasm)
   D-Mannose [extracellular space] <=> D-Mannose [periplasm]
   Genes: k141_105_25 or k141_137_68 or k141_153_21 or k141_242_1 or k141_260_20

184. Melibiose transport via diffusion (extracellular to periplasm)
   Melibiose [extracellular space] <=> Melibiose [periplasm]
   Genes: k141_105_25 or k141_137_68 or k141_153_21 or k141_242_1 or k141_260_20

185. Methanol transport via diffusion (extracellular to periplasm)
   Methanol [extracellular space] <=> Methanol [periplasm]
   Genes: k141_105_25 or k141_153_21 or k141_242_1 or k141_260_20 (can also be spontaneous)

186. D-methionine transport via diffusion (extracellular to periplasm)
   D-Methionine [extracellular space] <=> D-Methionine [periplasm]
   Genes: k141_105_25 or k141_137_68 or k141_153_21 or k141_242_1 or k141_260_20

187. L-methionine S-oxide diffusion (extracellular)
   L-Methionine Sulfoxide [extracellular space] <=> L-Methionine Sulfoxide [periplasm]
   Genes: k141_105_25 or k141_137_68 or k141_153_21 or k141_242_1 or k141_260_20

188. L-methionine R-oxide diffusion (extracellular)
   L-methionine-R-sulfoxide [extracellular space] <=> L-methionine-R-sulfoxide [periplasm]
   Genes: k141_105_25 or k141_137_68 or k141_153_21 or k141_242_1 or k141_260_20

189. L-methionine transport via diffusion (extracellular to periplasm)
   L-Methionine [extracellular space] <=> L-Methionine [periplasm]
   Genes: k141_105_25 or k141_137_68 or k141_153_21 or k141_242_1 or k141_260_20

190. Magnesium (Mg+2) transport via diffusion (extracellular to periplasm)
   Magnesium [extracellular space] <=> Magnesium [periplasm]
   Genes: k141_105_25 or k141_137_68 or k141_153_21 or k141_242_1 or k141_260_20

191. S-methyl-L-methionine transport via diffusion (extracellular to periplasm)
   S-Methyl-L-methionine [extracellular space] <=> S-Methyl-L-methionine [periplasm]
   Genes: k141_105_25 or k141_137_68 or k141_153_21 or k141_242_1 or k141_260_20

192. Mannitol transport via diffusion (extracellular to periplasm)
   D-Mannitol [extracellular space] <=> D-Mannitol [periplasm]
   Genes: k141_105_25 or k141_137_68 or k141_153_21 or k141_242_1 or k141_260_20

193. Manganese (Mn+2) transport via diffusion (extracellular to periplasm)
   Manganese [extracellular space] <=> Manganese [periplasm]
   Genes: k141_105_25 or k141_137_68 or k141_153_21 or k141_242_1 or k141_260_20

194. Molybdate transport via diffusion (extracellular to periplasm)
   Molybdate [extracellular space] <=> Molybdate [periplasm]
   Genes: k141_105_25 or k141_137_68 or k141_153_21 or k141_242_1 or k141_260_20

195. Methanesulfonate transport via diffusion (extracellular to periplasm)
   Methanesulfonate [extracellular space] <=> Methanesulfonate [periplasm]
   Genes: k141_105_25 or k141_137_68 or k141_153_21 or k141_242_1 or k141_260_20

196. Nitrious oxide transport via diffusion (extracellular to periplasm)
   Nitrous oxide [extracellular space] <=> Nitrous oxide [periplasm]
   Genes: k141_105_25 or k141_137_68 or k141_153_21 or k141_242_1 or k141_260_20

197. Nicotinic acid transport via diffusion (extracellular to periplasm)
   Nicotinate [extracellular space] <=> Nicotinate [periplasm]
   Genes: k141_105_25 or k141_137_68 or k141_153_21 or k141_242_1 or k141_260_20

198. Sodium transport via diffusion (extracellular to periplasm)
   Sodium [extracellular space] <=> Sodium [periplasm]
   Genes: k141_105_25 or k141_137_68 or k141_153_21 or k141_242_1 or k141_260_20

199. Ammonia transport via diffusion (extracellular to periplasm)
   Ammonium [extracellular space] <=> Ammonium [periplasm]
   Genes: k141_105_25 or k141_137_68 or k141_153_21 or k141_242_1 or k141_260_20 (can also be spontaneous)

200. Nickel transport via diffusion (extracellular to periplasm)
   Nickel [extracellular space] <=> Nickel [periplasm]
   Genes: k141_105_25 or k141_137_68 or k141_153_21 or k141_242_1 or k141_260_20

201. NMN transport via diffusion (extracellular to periplasm)
   NMN [extracellular space] <=> NMN [periplasm]
   Genes: k141_105_25 or k141_137_68 or k141_153_21 or k141_242_1 or k141_260_20

202. Nitrite transport via diffusion (extracellular to periplasm)
   Nitrite [extracellular space] <=> Nitrite [periplasm]
   Genes: k141_105_25 or k141_137_68 or k141_153_21 or k141_242_1 or k141_260_20

203. Nitrate transport via diffusion (extracellular to periplasm)
   Nitrate [extracellular space] <=> Nitrate [periplasm]
   Genes: k141_105_25 or k141_137_68 or k141_153_21 or k141_242_1 or k141_260_20

204. Nitric oxide transport via diffusion (extracellular to periplasm)
   Nitric oxide [extracellular space] <=> Nitric oxide [periplasm]
   Genes: k141_105_25 or k141_137_68 or k141_153_21 or k141_242_1 or k141_260_20

205. Superoxide anion transport via diffusion (extracellular to periplasm)
   Superoxide anion [extracellular space] <=> Superoxide anion [periplasm]
   Genes: k141_105_25 or k141_137_68 or k141_153_21 or k141_242_1 or k141_260_20

206. Oxygen transport via diffusion (extracellular to periplasm)
   O2 [extracellular space] <=> O2 [periplasm]
   Genes: k141_105_25 or k141_137_68 or k141_153_21 or k141_242_1 or k141_260_20 (can also be spontaneous)

207. Oxaloacetate transport via diffusion extracellular to periplasm, EC 5.3.2.2
   Oxaloacetate [extracellular space] <=> Oxaloacetate [periplasm]
   Genes: k141_105_25 or k141_153_21 or k141_242_1 or k141_260_20

208. Octanoate transport via diffusion (extracellular to periplasm)
   Octanoate (n-C8:0) [extracellular space] <=> Octanoate (n-C8:0) [periplasm]
   Genes: k141_105_25 or k141_137_68 or k141_153_21 or k141_242_1 or k141_260_20

209. Ornithine transport via diffusion (extracellular to periplasm)
   Ornithine [extracellular space] <=> Ornithine [periplasm]
   Genes: k141_105_25 or k141_137_68 or k141_153_21 or k141_242_1 or k141_260_20

210. Orotate transport via diffusion (extracellular to periplasm)
   Orotate [extracellular space] <=> Orotate [periplasm]
   Genes: k141_105_25 or k141_137_68 or k141_153_21 or k141_242_1 or k141_260_20

211. Phenethylacetaldehyde transport via diffusion (extracellular to periplasm)
   Phenylacetaldehyde [extracellular space] <=> Phenylacetaldehyde [periplasm]
   Genes: k141_105_25 or k141_137_68 or k141_153_21 or k141_242_1 or k141_260_20

212. Phenethylamine transport via diffusion (extracellular to periplasm)
   Phenethylamine [extracellular space] <=> Phenethylamine [periplasm]
   Genes: k141_105_25 or k141_137_68 or k141_153_21 or k141_242_1 or k141_260_20

213. Phosphoenolpyruvate transport via diffusion extracellular to periplasm
   Phosphoenolpyruvate [extracellular space] <=> Phosphoenolpyruvate [periplasm]
   Genes: k141_105_25 or k141_153_21 or k141_242_1 or k141_260_20

214. L-phenylalanine transport via diffusion (extracellular to periplasm)
   L-Phenylalanine [extracellular space] <=> L-Phenylalanine [periplasm]
   Genes: k141_105_25 or k141_137_68 or k141_153_21 or k141_242_1 or k141_260_20

215. Phosphate transport via diffusion (extracellular to periplasm)
   Phosphate [extracellular space] <=> Phosphate [periplasm]
   Genes: k141_105_25 or k141_137_68 or k141_153_21 or k141_242_1 or k141_260_20

216. Pantothenate transport via diffusion (extracellular to periplasm)
   (R)-Pantothenate [extracellular space] <=> (R)-Pantothenate [periplasm]
   Genes: k141_105_25 or k141_137_68 or k141_153_21 or k141_242_1 or k141_260_20

217. Propanal transport via diffusion (extracellular to periplasm)
   Propanal [extracellular space] <=> Propanal [periplasm]
   Genes: k141_105_25 or k141_137_68 or k141_153_21 or k141_242_1 or k141_260_20

218. Propionate transport via diffusion
   Propionate (n-C3:0) [extracellular space] <=> Propionate (n-C3:0) [periplasm]
   Genes: k141_105_25 or k141_137_68 or k141_153_21 or k141_242_1 or k141_260_20

219. 3-phenylpropionate transport via diffusion (extracellular to periplasm)
   Phenylpropanoate [extracellular space] <=> Phenylpropanoate [periplasm]
   Genes: k141_105_25 or k141_137_68 or k141_153_21 or k141_242_1 or k141_260_20

220. Phosphonate transport via diffusion (extracellular to periplasm)
   Phosphonate [extracellular space] <=> Phosphonate [periplasm]
   Genes: k141_105_25 or k141_137_68 or k141_153_21 or k141_242_1 or k141_260_20

221. L-Prolinylglycine transport via diffusion (extracellular to periplasm)
   L-Prolinylglycine [extracellular space] <=> L-Prolinylglycine [periplasm]
   Genes: k141_105_25 or k141_137_68 or k141_153_21 or k141_242_1 or k141_260_20

222. L-proline transport via diffusion (extracellular to periplasm)
   L-Proline [extracellular space] <=> L-Proline [periplasm]
   Genes: k141_105_25 or k141_137_68 or k141_153_21 or k141_242_1 or k141_260_20

223. Phospho-L-serine transport via diffusion (extracellular to periplasm)
   O-Phospho-L-serine [extracellular space] <=> O-Phospho-L-serine [periplasm]
   Genes: k141_105_25 or k141_137_68 or k141_153_21 or k141_242_1 or k141_260_20

224. Pseudouridine transport via diffusion (extracellular to periplasm)
   Pseudouridine [extracellular space] <=> Pseudouridine [periplasm]
   Genes: k141_105_25 or k141_153_21 or k141_242_1 or k141_260_20

225. Putrescine transport via diffusion (extracellular to periplasm)
   Putrescine [extracellular space] <=> Putrescine [periplasm]
   Genes: k141_105_25 or k141_137_68 or k141_153_21 or k141_242_1 or k141_260_20

226. Pyridoxamine transport via diffusion (extracellular)
   Pyridoxamine [extracellular space] <=> Pyridoxamine [periplasm]
   Genes: k141_105_25 or k141_153_21 or k141_242_1 or k141_260_20

227. Pyridoxine transport via diffusion (extracellular)
   Pyridoxine [extracellular space] <=> Pyridoxine [periplasm]
   Genes: k141_105_25 or k141_153_21 or k141_242_1 or k141_260_20

228. Pyridoxal transport via diffusion (extracellular)
   Pyridoxal [extracellular space] <=> Pyridoxal [periplasm]
   Genes: k141_105_25 or k141_153_21 or k141_242_1 or k141_260_20

229. Pyruvate transport via diffusion (extracellular to periplasm)
   Pyruvate [extracellular space] <=> Pyruvate [periplasm]
   Genes: k141_105_25 or k141_137_68 or k141_153_21 or k141_242_1 or k141_260_20

230. Quinate transport via diffusion (extracellular to periplasm)
   Quinate [extracellular space] <=> Quinate [periplasm]
   Genes: k141_105_25 or k141_153_21 or k141_242_1 or k141_260_20

231. Ribose 5-phosphate transport via diffusion (extracellular to periplasm)
   Alpha-D-Ribose 5-phosphate [extracellular space] <=> Alpha-D-Ribose 5-phosphate [periplasm]
   Genes: k141_105_25 or k141_137_68 or k141_153_21 or k141_242_1 or k141_260_20

232. Raffinose transport transport via diffusion extracellular to periplasm
   Raffinose [extracellular space] <=> Raffinose [periplasm]
   Genes: k141_105_25 or k141_153_21 or k141_242_1 or k141_260_20

233. Ribose transport via diffusion (extracellular to periplasm)
   D-Ribose [extracellular space] <=> D-Ribose [periplasm]
   Genes: k141_105_25 or k141_137_68 or k141_153_21 or k141_242_1 or k141_260_20

234. L-rhamnose transport via diffusion (extracellular to periplasm)
   L-Rhamnose [extracellular space] <=> L-Rhamnose [periplasm]
   Genes: k141_105_25 or k141_137_68 or k141_153_21 or k141_242_1 or k141_260_20

235. D-sorbitol transport via diffusion (extracellular to periplasm)
   D-Sorbitol [extracellular space] <=> D-Sorbitol [periplasm]
   Genes: k141_105_25 or k141_137_68 or k141_153_21 or k141_242_1 or k141_260_20

236. Selenate transport via diffusion (extracellular to periplasm)
   Selenate [extracellular space] <=> Selenate [periplasm]
   Genes: k141_105_25 or k141_153_21 or k141_242_1 or k141_260_20

237. L-serine transport via diffusion (extracellular to periplasm)
   L-Serine [extracellular space] <=> L-Serine [periplasm]
   Genes: k141_105_25 or k141_137_68 or k141_153_21 or k141_242_1 or k141_260_20

238. Shikimate transport via diffusion (extracellular to periplasm)
   Shikimate [extracellular space] <=> Shikimate [periplasm]
   Genes: k141_105_25 or k141_137_68 or k141_153_21 or k141_242_1 or k141_260_20

239. Selenite transport via diffusion (extracellular to periplasm)
   Selenite [extracellular space] <=> Selenite [periplasm]
   Genes: k141_105_25 or k141_153_21 or k141_242_1 or k141_260_20

240. Sulfite transport via diffusion (extracellular to periplasm)
   Sulfite [extracellular space] <=> Sulfite [periplasm]
   Genes: k141_105_25 or k141_137_68 or k141_153_21 or k141_242_1 or k141_260_20

241. Sulfate transport via diffusion (extracellular to periplasm)
   Sulfate [extracellular space] <=> Sulfate [periplasm]
   Genes: k141_105_25 or k141_137_68 or k141_153_21 or k141_242_1 or k141_260_20

242. Spermidine transport via diffusion (extracellular to periplasm)
   Spermidine [extracellular space] <=> Spermidine [periplasm]
   Genes: k141_105_25 or k141_137_68 or k141_153_21 or k141_242_1 or k141_260_20

243. Succinate transport via diffusion (extracellular to periplasm)
   Succinate [extracellular space] <=> Succinate [periplasm]
   Genes: k141_105_25 or k141_137_68 or k141_153_21 or k141_242_1 or k141_260_20

244. Sucrose transport transport via diffusion (extracellular to periplasm)
   Sucrose [extracellular space] <=> Sucrose [periplasm]
   Genes: k141_105_25 or k141_153_21 or k141_242_1 or k141_260_20

245. Sucrose transport via permease
   Sucrose [periplasm] => Sucrose [cytosol]
   Genes: k141_149_2

246. Sulfoaceate transport via diffusion (extracellular to periplasm)
   Sulfoacetate [extracellular space] <=> Sulfoacetate [periplasm]
   Genes: k141_105_25 or k141_137_68 or k141_153_21 or k141_242_1 or k141_260_20

247. D Tagatose transport via diffusion extracellular to periplasm
   D-Tagatose [extracellular space] <=> D-Tagatose [periplasm]
   Genes: k141_105_25 or k141_153_21 or k141_242_1 or k141_260_20

248. D-tartrate transport via diffusion (extracellular to periplasm)
   D-tartrate [extracellular space] <=> D-tartrate [periplasm]
   Genes: k141_105_25 or k141_153_21 or k141_242_1 or k141_260_20

249. Tartrate transport via diffusion (extracellular to periplasm)
   L-tartrate [extracellular space] <=> L-tartrate [periplasm]
   Genes: k141_105_25 or k141_137_68 or k141_153_21 or k141_242_1 or k141_260_20

250. Taurine transport via diffusion (extracellular to periplasm)
   Taurine [extracellular space] <=> Taurine [periplasm]
   Genes: k141_105_25 or k141_137_68 or k141_153_21 or k141_242_1 or k141_260_20

251. Thiocyanate transport via diffusion (extracellular to periplasm)
   Thiocyanate [extracellular space] <=> Thiocyanate [periplasm]
   Genes: k141_105_25 or k141_137_68 or k141_153_21 or k141_242_1 or k141_260_20

252. Tetrathionate transport via diffusion extracellular to periplasm
   Tetrathionate [extracellular space] <=> Tetrathionate [periplasm]
   Genes: k141_105_25 or k141_153_21 or k141_242_1 or k141_260_20

253. Thymidine transport via diffusion (extracellular to periplasm)
   Thymidine [extracellular space] <=> Thymidine [periplasm]
   Genes: k141_105_25 or k141_137_68 or k141_153_21 or k141_242_1 or k141_260_20

254. Thiamine transport via diffusion (extracellular to periplasm)
   Thiamin [extracellular space] <=> Thiamin [periplasm]
   Genes: k141_105_25 or k141_137_68 or k141_153_21 or k141_242_1 or k141_260_20

255. Phospho-L-threonine transport via diffusion (extracellular to periplasm)
   L-Threonine O-3-phosphate [extracellular space] <=> L-Threonine O-3-phosphate [periplasm]
   Genes: k141_105_25 or k141_137_68 or k141_153_21 or k141_242_1 or k141_260_20

256. L-threonine transport via diffusion (extracellular to periplasm)
   L-Threonine [extracellular space] <=> L-Threonine [periplasm]
   Genes: k141_105_25 or k141_137_68 or k141_153_21 or k141_242_1 or k141_260_20

257. Thymine transport via diffusion (extracellular to periplasm)
   Thymine [extracellular space] <=> Thymine [periplasm]
   Genes: k141_105_25 or k141_137_68 or k141_153_21 or k141_242_1 or k141_260_20

258. Trimethylamine N-oxide transport via diffusion (extracellular to periplasm)
   Trimethylamine N-oxide [extracellular space] <=> Trimethylamine N-oxide [periplasm]
   Genes: k141_105_25 or k141_137_68 or k141_153_21 or k141_242_1 or k141_260_20

259. Trimethylamine transport via diffusion (extracellular to periplasm)
   Trimethylamine [extracellular space] <=> Trimethylamine [periplasm]
   Genes: k141_105_25 or k141_137_68 or k141_153_21 or k141_242_1 or k141_260_20

260. Trehalose transport via diffusion (extracellular to periplasm)
   Trehalose [extracellular space] <=> Trehalose [periplasm]
   Genes: k141_105_25 or k141_137_68 or k141_153_21 or k141_242_1 or k141_260_20

261. L-tryptophan transport via diffusion (extracellular to periplasm)
   L-Tryptophan [extracellular space] <=> L-Tryptophan [periplasm]
   Genes: k141_105_25 or k141_137_68 or k141_153_21 or k141_242_1 or k141_260_20

262. Thiosulfate transport via diffusion (extracellular to periplasm)
   Thiosulfate [extracellular space] <=> Thiosulfate [periplasm]
   Genes: k141_105_25 or k141_137_68 or k141_153_21 or k141_242_1 or k141_260_20

263. Tetracycline transport via diffusion (extracellular to periplasm)
   Tetracycline [extracellular space] <=> Tetracycline [periplasm]
   Genes: k141_105_25 or k141_153_21 or k141_242_1 or k141_260_20

264. Tyramine transport via diffusion (extracellular to periplasm)
   Tyramine [extracellular space] <=> Tyramine [periplasm]
   Genes: k141_105_25 or k141_137_68 or k141_153_21 or k141_242_1 or k141_260_20

265. Phopho-L-tyrosine transport via diffusion (extracellular to periplasm)
   Phosphotyrosine [extracellular space] <=> Phosphotyrosine [periplasm]
   Genes: k141_105_25 or k141_137_68 or k141_153_21 or k141_242_1 or k141_260_20

266. L-tyrosine transport via diffusion (extracellular to periplasm)
   L-Tyrosine [extracellular space] <=> L-Tyrosine [periplasm]
   Genes: k141_105_25 or k141_137_68 or k141_153_21 or k141_242_1 or k141_260_20

267. UDP-N-acetyl-D-glucosamine transport via diffusion (extracellular to periplasm)
   UDP-N-acetyl-D-glucosamine [extracellular space] <=> UDP-N-acetyl-D-glucosamine [periplasm]
   Genes: k141_105_25 or k141_137_68 or k141_153_21 or k141_242_1 or k141_260_20

268. UDP-N-acetyl-D-galactosamine transport via diffusion (extracellular to periplasm)
   UDP-N-acetyl-D-galactosamine [extracellular space] <=> UDP-N-acetyl-D-galactosamine [periplasm]
   Genes: k141_105_25 or k141_137_68 or k141_153_21 or k141_242_1 or k141_260_20

269. UDPgalactose transport via diffusion (extracellular to periplasm)
   UDPgalactose [extracellular space] <=> UDPgalactose [periplasm]
   Genes: k141_105_25 or k141_137_68 or k141_153_21 or k141_242_1 or k141_260_20

270. UDP-D-glucuronate transport via diffusion (extracellular to periplasm)
   UDP-D-glucuronate [extracellular space] <=> UDP-D-glucuronate [periplasm]
   Genes: k141_105_25 or k141_137_68 or k141_153_21 or k141_242_1 or k141_260_20

271. UDPglucose transport via diffusion (extracellular to periplasm)
   UDPglucose [extracellular space] <=> UDPglucose [periplasm]
   Genes: k141_105_25 or k141_137_68 or k141_153_21 or k141_242_1 or k141_260_20

272. UMP transport via diffusion (extracellular to periplasm)
   UMP [extracellular space] <=> UMP [periplasm]
   Genes: k141_105_25 or k141_137_68 or k141_153_21 or k141_242_1 or k141_260_20

273. Uric acid transport
   Urate [extracellular space] <=> Urate [periplasm]
   Genes: k141_105_25 or k141_153_21 or k141_242_1 or k141_260_20

274. Uracil transport via diffusion (extracellular to periplasm)
   Uracil [extracellular space] <=> Uracil [periplasm]
   Genes: k141_105_25 or k141_137_68 or k141_153_21 or k141_242_1 or k141_260_20

275. Urea transport via diffusion (extracellular to periplasm)
   Urea [extracellular space] <=> Urea [periplasm]
   Genes: k141_105_25 or k141_137_68 or k141_153_21 or k141_242_1 or k141_260_20

276. L-valine transport via diffusion (extracellular to periplasm)
   L-Valine [extracellular space] <=> L-Valine [periplasm]
   Genes: k141_105_25 or k141_137_68 or k141_153_21 or k141_242_1 or k141_260_20

277. Xanthine transport via diffusion (extracellular to periplasm)
   Xanthine [extracellular space] <=> Xanthine [periplasm]
   Genes: k141_105_25 or k141_137_68 or k141_153_21 or k141_242_1 or k141_260_20

278. XMP transport via diffusion (extracellular to periplasm)
   Xanthosine 5'-phosphate [extracellular space] <=> Xanthosine 5'-phosphate [periplasm]
   Genes: k141_105_25 or k141_137_68 or k141_153_21 or k141_242_1 or k141_260_20

279. Xanthosine transport via diffusion (extracellular to periplasm)
   Xanthosine [extracellular space] <=> Xanthosine [periplasm]
   Genes: k141_105_25 or k141_137_68 or k141_153_21 or k141_242_1 or k141_260_20

280. L-xylulose transport via diffusion (extracellular to periplasm)
   L-Xylulose [extracellular space] <=> L-Xylulose [periplasm]
   Genes: k141_105_25 or k141_137_68 or k141_153_21 or k141_242_1 or k141_260_20

281. D-xylose transport via diffusion (extracellular to periplasm)
   D-Xylose [extracellular space] <=> D-Xylose [periplasm]
   Genes: k141_105_25 or k141_137_68 or k141_153_21 or k141_242_1 or k141_260_20

282. Zinc (Zn+2) transport via diffusion (extracellular to periplasm)
   Zinc [extracellular space] <=> Zinc [periplasm]
   Genes: k141_105_25 or k141_137_68 or k141_153_21 or k141_242_1 or k141_260_20

Subsystem: Transport, Outer Membrane Porin